Purine synthesis in Streptococcus sanguinis SK1
Subsystem of AGORA2 Streptococcus sanguinis SK1, a genome-scale metabolic model of Streptococcus sanguinis SK1, version 2.01. It holds 11 reactions and 11 genes.

- N6-(1,2-Dicarboxyethyl)-AMP ⇌ AMP + Fumarate in the cytosol. adenylsuccinate lyase (EC 4.3.2.2), encoded by (A0W71_RS08320 or purB) or (A0W71_RS08320 or purB).
- (S)-2-[5-Amino-1-(5-phospho-D-ribosyl)imidazole-4-carboxamido]succinate ⇌ 5-Amino-1-(5-Phospho-D-ribosyl)imidazole-4-carboxamide + Fumarate in the cytosol. adenylosuccinate lyase (EC 4.3.2.2), encoded by (purB or A0W71_RS08320) or (A0W71_RS08320 or purB).
- 10-Formyltetrahydrofolate + 5-Amino-1-(5-Phospho-D-ribosyl)imidazole-4-carboxamide ⇌ 5-Formamido-1-(5-phospho-D-ribosyl)imidazole-4-carboxamide + 5,6,7,8-Tetrahydrofolate in the cytosol. Phosphoribosylaminoimidazolecarboxamide Formyltransferase (EC 2.1.2.3), encoded by 888807.3.1660_12.peg.
- Water + IMP ⇌ 5-Formamido-1-(5-phospho-D-ribosyl)imidazole-4-carboxamide in the cytosol. IMP Cyclohydrolase (EC 2.1.2.3, 3.5.4.10), encoded by 888807.3.1660_12.peg.
- L-glutamine + Water + 5-Phospho-alpha-D-ribose 1-diphosphate → L-glutamate + Diphosphate + 5-Phospho-beta-D-ribosylamine in the cytosol. Glutamine Phosphoribosyldiphosphate Amidotransferase (EC 2.4.2.14), encoded by 888807.3.1664.peg.
- ATP + Glycine + 5-Phospho-beta-D-ribosylamine → ADP + N1-(5-Phospho-D-ribosyl)glycinamide + proton + hydrogenphosphate in the cytosol. phosphoribosylglycinamide synthetase (EC 6.3.4.13), encoded by 888807.3.1658.peg.
- 10-Formyltetrahydrofolate + N1-(5-Phospho-D-ribosyl)glycinamide → N2-Formyl-N1-(5-phospho-D-ribosyl)glycinamide + proton + 5,6,7,8-Tetrahydrofolate in the cytosol. phosphoribosylglycinamide formyltransferase, irreversible (EC 2.1.2.2), encoded by 888807.3.1662_3.peg.
- ATP + N2-Formyl-N1-(5-phospho-D-ribosyl)glycinamide + L-glutamine + Water → ADP + 2-(Formamido)-N1-(5-phospho-D-ribosyl)acetamidine + L-glutamate + proton + hydrogenphosphate in the cytosol. Phosphoribosylformylglycinamidine Synthase (EC 6.3.5.3), encoded by 888807.3.1665_5_6.peg or 888807.3.1665_5_6.peg.
- ATP + 2-(Formamido)-N1-(5-phospho-D-ribosyl)acetamidine → ADP + 5-amino-1-(5-phospho-D-ribosyl)imidazole + 2 proton + hydrogenphosphate in the cytosol. phosphoribosylaminoimidazole synthase (EC 6.3.3.1), encoded by 888807.3.1663_8.peg.
- 5-amino-1-(5-phospho-D-ribosyl)imidazole + ATP + Bicarbonate → 5-amino-1-(5-phospho-D-ribosyl)imidazole-4-carboxylate + ADP + proton + hydrogenphosphate in the cytosol. Phosphoribosylaminoimidazole carboxylase (EC 4.1.1.21), encoded by 888807.3.1656_9.peg or 888807.3.1657_22.peg.
- 5-amino-1-(5-phospho-D-ribosyl)imidazole-4-carboxylate + L-aspartate + ATP → (S)-2-[5-Amino-1-(5-phospho-D-ribosyl)imidazole-4-carboxamido]succinate + ADP + proton + hydrogenphosphate in the cytosol. phosphoribosylaminoimidazolesuccinocarboxamide synthase (EC 6.3.2.6), encoded by 888807.3.1666_10.peg.

Genes: A0W71_RS08320, purB, 888807.3.1660_12.peg, 888807.3.1656_9.peg, 888807.3.1657_22.peg, 888807.3.1662_3.peg, 888807.3.1664.peg, 888807.3.1658.peg, 888807.3.1663_8.peg, 888807.3.1666_10.peg, 888807.3.1665_5_6.peg